One subsystem of Model Exported from COBRA Toolbox (duartetorreserick/Genome-scale_metabolic_reconstruction), a genome-scale metabolic model of an organism or community that the file does not name: 3 reactions and 5 genes.
The model file names no subsystems; reactions are grouped by the subsystem or pathway that their identifiers have in BiGG, VMH, KEGG or MetaCyc, so a group may be only a fragment of its pathway.

1. (R)-Glycerate:NAD+ oxidoreductase, EC 1.1.1.-
   NAD+ + (R)-glycerate <=> H+ + NADH + tartronate semialdehyde  (cytosol)
   Genes: G_PHVUL.002G249900 or G_PHVUL.002G308500
   Rhea 18848; KEGG R01745

2. Glycolate dehydrogenase, EC 1.1.99.14
   glycolate + an oxidized electron carrier <=> a reduced two electron carrier + glyoxylate  (cytosol)
   Genes: G_PHVUL.001G199000
   Rhea 21264; KEGG R00476

3. L-Malate glyoxylate-lyase (CoA-acetylating), EC 2.3.3.9
   H2O + acetyl-CoA + glyoxylate => H+ + coenzyme A + (S)-malate  (cytosol)
   Genes: G_PHVUL.003G209101 or G_PHVUL.003G209200
   Rhea 18182; KEGG R00472

Subsystem: superpathway of glycol metabolism and degradation